Model Exported from COBRA Toolbox (hongzhonglu/yeast_GEM_multi_omics_analysis): Sphingolipid metabolism
Organism: Saccharomyces cerevisiae S288C
74 reactions and 6 genes.

reaction | equation | compartment | EC | gene rule | PMID
3-dehydrosphinganine reductase | 3-ketosphinganine + H+ + NADPH => NADP(+) + sphinganine | cytoplasm | - | TSC10 | -
dihydroceramidase | lignoceric acid + sphinganine <=> ceramide-1 (C24) + H2O | cytoplasm | - | YDC1 | -
ceramide-1 hydroxylase (24C) | ceramide-1 (C24) + H+ + NADPH + oxygen => ceramide-2 (C24) + H2O + NADP(+) | cytoplasm | - | SUR2 | -
ceramide-3 synthase (24C) | ceramide-2 (C24) + H+ + NADPH + oxygen => ceramide-3 (C24) + H2O + NADP(+) | cytoplasm | - | SCS7 | -
ceramide-4 synthase (24C) | ceramide-3 (C24) + H+ + NADPH + oxygen => ceramide-4 (C24) + H2O + NADP(+) | cytoplasm | - | SCS7 | -
dihydroceramidase | ceramide-2 (C24) + H2O => lignoceric acid + phytosphingosine | cytoplasm | - | YDC1 | -
ceramide-1 hydroxylase (24C) | ceramide-1 (C24) + H+ + NADPH + oxygen => ceramide-2' (C24) + H2O + NADP(+) | cytoplasm | - | SCS7 | -
dihydroceramidase | cerotic acid + sphinganine <=> ceramide-1 (C26) + H2O | cytoplasm | - | YDC1 | -
ceramide-1 hydroxylase (26C) | ceramide-1 (C26) + H+ + NADPH + oxygen => ceramide-2' (C26) + H2O + NADP(+) | cytoplasm | - | SCS7 | -
IPS phospholipase C | H2O + mannosylinositol phosphorylceramide A (C24) => ceramide-1 (C24) + mannose-1D-myo-inositol 1-phosphate | cytoplasm | - | ISC1 | -
IPS phospholipase C | H2O + mannosylinositol phosphorylceramide A (C26) => ceramide-1 (C26) + mannose-1D-myo-inositol 1-phosphate | cytoplasm | - | ISC1 | -
IPS phospholipase C | H2O + mannosylinositol phosphorylceramide B' (C24) => ceramide-2' (C24) + mannose-1D-myo-inositol 1-phosphate | cytoplasm | - | ISC1 | -
IPS phospholipase C | H2O + mannosylinositol phosphorylceramide B' (C26) => ceramide-2' (C26) + mannose-1D-myo-inositol 1-phosphate | cytoplasm | - | ISC1 | -
IPS phospholipase C | H2O + mannosylinositol phosphorylceramide B (C24) => ceramide-2 (C24) + mannose-1D-myo-inositol 1-phosphate | cytoplasm | - | ISC1 | -
IPS phospholipase C | H2O + mannosylinositol phosphorylceramide B (C26) => ceramide-2 (C26) + mannose-1D-myo-inositol 1-phosphate | cytoplasm | - | ISC1 | -
ceramide-3 synthase (26C) | ceramide-2 (C26) + H+ + NADPH + oxygen => ceramide-3 (C26) + H2O + NADP(+) | cytoplasm | - | SCS7 | -
ceramide-4 synthase (26C) | ceramide-3 (C26) + H+ + NADPH + oxygen => ceramide-4 (C26) + H2O + NADP(+) | cytoplasm | - | SCS7 | -
dihydroceramidase | ceramide-2 (C26) + H2O => cerotic acid + phytosphingosine | cytoplasm | - | YDC1 | -
IPS phospholipase C | H2O + mannosylinositol phosphorylceramide C (C24) => ceramide-3 (C24) + mannose-1D-myo-inositol 1-phosphate | cytoplasm | - | ISC1 | -
IPS phospholipase C | H2O + mannosylinositol phosphorylceramide C (C26) => ceramide-3 (C26) + mannose-1D-myo-inositol 1-phosphate | cytoplasm | - | ISC1 | -
IPS phospholipase C | H2O + mannosylinositol phosphorylceramide D (C24) => ceramide-4 (C24) + mannose-1D-myo-inositol 1-phosphate | cytoplasm | - | ISC1 | -
IPS phospholipase C | H2O + mannosylinositol phosphorylceramide D (C26) => ceramide-4 (C26) + mannose-1D-myo-inositol 1-phosphate | cytoplasm | - | ISC1 | -
IPS phospholipase C | H2O + inositol phosphomannosylinositol phosphoceramide A (C24) => ceramide-1 (C24) + mannose-(1D-myo-inositol 1-phosphate)2 | cytoplasm | - | ISC1 | -
IPS phospholipase C | H2O + inositol phosphomannosylinositol phosphoceramide A (C26) => ceramide-1 (C26) + mannose-(1D-myo-inositol 1-phosphate)2 | cytoplasm | - | ISC1 | -
IPS phospholipase C | H2O + inositol phosphomannosylinositol phosphoceramide B' (C24) => ceramide-2' (C24) + mannose-(1D-myo-inositol 1-phosphate)2 | cytoplasm | - | ISC1 | -
IPS phospholipase C | H2O + inositol phosphomannosylinositol phosphoceramide B' (C26) => ceramide-2' (C26) + mannose-(1D-myo-inositol 1-phosphate)2 | cytoplasm | - | ISC1 | -
IPS phospholipase C | H2O + inositol phosphomannosylinositol phosphoceramide B (C24) => ceramide-2 (C24) + mannose-(1D-myo-inositol 1-phosphate)2 | cytoplasm | - | ISC1 | -
IPS phospholipase C | H2O + inositol phosphomannosylinositol phosphoceramide B (C26) => ceramide-2 (C26) + mannose-(1D-myo-inositol 1-phosphate)2 | cytoplasm | - | ISC1 | -
IPS phospholipase C | H2O + inositol phosphomannosylinositol phosphoceramide C (C24) => ceramide-3 (C24) + mannose-(1D-myo-inositol 1-phosphate)2 | cytoplasm | - | ISC1 | -
IPS phospholipase C | H2O + inositol phosphomannosylinositol phosphoceramide C (C26) => ceramide-3 (C26) + mannose-(1D-myo-inositol 1-phosphate)2 | cytoplasm | - | ISC1 | -
IPS phospholipase C | H2O + inositol phosphomannosylinositol phosphoceramide D (C24) => ceramide-4 (C24) + mannose-(1D-myo-inositol 1-phosphate)2 | cytoplasm | - | ISC1 | -
IPS phospholipase C | H2O + inositol phosphomannosylinositol phosphoceramide D (C26) => ceramide-4 (C26) + mannose-(1D-myo-inositol 1-phosphate)2 | cytoplasm | - | ISC1 | -
IPS phospholipase C | H2O + inositol-P-ceramide A (C24) => 1D-myo-inositol 3-phosphate + ceramide-1 (C24) + 2 H+ | cytoplasm | - | ISC1 | -
IPS phospholipase C | H2O + inositol-P-ceramide A (C26) => 1D-myo-inositol 3-phosphate + ceramide-1 (C26) + 2 H+ | cytoplasm | - | ISC1 | -
IPS phospholipase C | H2O + inositol-P-ceramide B' (C24) => 1D-myo-inositol 3-phosphate + ceramide-2' (C24) + 2 H+ | cytoplasm | - | ISC1 | -
IPS phospholipase C | H2O + inositol-P-ceramide B' (C26) => 1D-myo-inositol 3-phosphate + ceramide-2' (C26) + 2 H+ | cytoplasm | - | ISC1 | -
IPS phospholipase C | H2O + inositol-P-ceramide B (C24) => 1D-myo-inositol 3-phosphate + ceramide-2 (C24) + 2 H+ | cytoplasm | - | ISC1 | -
IPS phospholipase C | H2O + inositol-P-ceramide B (C26) => 1D-myo-inositol 3-phosphate + ceramide-2 (C26) + 2 H+ | cytoplasm | - | ISC1 | -
IPS phospholipase C | H2O + inositol-P-ceramide C (C24) => 1D-myo-inositol 3-phosphate + ceramide-3 (C24) + 2 H+ | cytoplasm | - | ISC1 | -
IPS phospholipase C | H2O + inositol-P-ceramide C (C26) => 1D-myo-inositol 3-phosphate + ceramide-3 (C26) + 2 H+ | cytoplasm | - | ISC1 | -
IPS phospholipase C | H2O + inositol-P-ceramide D (C24) => 1D-myo-inositol 3-phosphate + ceramide-4 (C24) + 2 H+ | cytoplasm | - | ISC1 | -
IPS phospholipase C | H2O + inositol-P-ceramide D (C26) => 1D-myo-inositol 3-phosphate + ceramide-4 (C26) + 2 H+ | cytoplasm | - | ISC1 | -
IPS phospholipase C | H2O + mannosylinositol phosphorylceramide A (C24) => ceramide-1 (C24) + mannose-1D-myo-inositol 1-phosphate | cytoplasm | - | ISC1 | -
IPS phospholipase C | H2O + mannosylinositol phosphorylceramide A (C26) => ceramide-1 (C26) + mannose-1D-myo-inositol 1-phosphate | cytoplasm | - | ISC1 | -
IPS phospholipase C | H2O + mannosylinositol phosphorylceramide B' (C24) => ceramide-2' (C24) + mannose-1D-myo-inositol 1-phosphate | cytoplasm | - | ISC1 | -
IPS phospholipase C | H2O + mannosylinositol phosphorylceramide B' (C26) => ceramide-2' (C26) + mannose-1D-myo-inositol 1-phosphate | cytoplasm | - | ISC1 | -
IPS phospholipase C | H2O + mannosylinositol phosphorylceramide B (C24) => ceramide-2 (C24) + mannose-1D-myo-inositol 1-phosphate | cytoplasm | - | ISC1 | -
IPS phospholipase C | H2O + mannosylinositol phosphorylceramide B (C26) => ceramide-2 (C26) + mannose-1D-myo-inositol 1-phosphate | cytoplasm | - | ISC1 | -
IPS phospholipase C | H2O + mannosylinositol phosphorylceramide C (C24) => ceramide-3 (C24) + mannose-1D-myo-inositol 1-phosphate | cytoplasm | - | ISC1 | -
IPS phospholipase C | H2O + mannosylinositol phosphorylceramide C (C26) => ceramide-3 (C26) + mannose-1D-myo-inositol 1-phosphate | cytoplasm | - | ISC1 | -
IPS phospholipase C | H2O + mannosylinositol phosphorylceramide D (C24) => ceramide-4 (C24) + mannose-1D-myo-inositol 1-phosphate | cytoplasm | - | ISC1 | -
IPS phospholipase C | H2O + mannosylinositol phosphorylceramide D (C26) => ceramide-4 (C26) + mannose-1D-myo-inositol 1-phosphate | cytoplasm | - | ISC1 | -
IPS phospholipase C | H2O + inositol phosphomannosylinositol phosphoceramide A (C24) => ceramide-1 (C24) + mannose-(1D-myo-inositol 1-phosphate)2 | cytoplasm | - | ISC1 | -
IPS phospholipase C | H2O + inositol phosphomannosylinositol phosphoceramide A (C26) => ceramide-1 (C26) + mannose-(1D-myo-inositol 1-phosphate)2 | cytoplasm | - | ISC1 | -
IPS phospholipase C | H2O + inositol phosphomannosylinositol phosphoceramide B' (C24) => ceramide-2' (C24) + mannose-(1D-myo-inositol 1-phosphate)2 | cytoplasm | - | ISC1 | -
IPS phospholipase C | H2O + inositol phosphomannosylinositol phosphoceramide B' (C26) => ceramide-2' (C26) + mannose-(1D-myo-inositol 1-phosphate)2 | cytoplasm | - | ISC1 | -
IPS phospholipase C | H2O + inositol phosphomannosylinositol phosphoceramide B (C24) => ceramide-2 (C24) + mannose-(1D-myo-inositol 1-phosphate)2 | cytoplasm | - | ISC1 | -
IPS phospholipase C | H2O + inositol phosphomannosylinositol phosphoceramide B (C26) => ceramide-2 (C26) + mannose-(1D-myo-inositol 1-phosphate)2 | cytoplasm | - | ISC1 | -
IPS phospholipase C | H2O + inositol phosphomannosylinositol phosphoceramide C (C24) => ceramide-3 (C24) + mannose-(1D-myo-inositol 1-phosphate)2 | cytoplasm | - | ISC1 | -
IPS phospholipase C | H2O + inositol phosphomannosylinositol phosphoceramide C (C26) => ceramide-3 (C26) + mannose-(1D-myo-inositol 1-phosphate)2 | cytoplasm | - | ISC1 | -
IPS phospholipase C | H2O + inositol phosphomannosylinositol phosphoceramide D (C24) => ceramide-4 (C24) + mannose-(1D-myo-inositol 1-phosphate)2 | cytoplasm | - | ISC1 | -
IPS phospholipase C | H2O + inositol phosphomannosylinositol phosphoceramide D (C26) => ceramide-4 (C26) + mannose-(1D-myo-inositol 1-phosphate)2 | cytoplasm | - | ISC1 | -
IPS phospholipase C | H2O + inositol-P-ceramide A (C24) => 1D-myo-inositol 1-phosphate + ceramide-1 (C24) + 2 H+ | cytoplasm | - | ISC1 | -
IPS phospholipase C | H2O + inositol-P-ceramide A (C26) => 1D-myo-inositol 1-phosphate + ceramide-1 (C26) + 2 H+ | cytoplasm | - | ISC1 | -
IPS phospholipase C | H2O + inositol-P-ceramide B' (C24) => 1D-myo-inositol 1-phosphate + ceramide-2' (C24) + 2 H+ | cytoplasm | - | ISC1 | -
IPS phospholipase C | H2O + inositol-P-ceramide B' (C26) => 1D-myo-inositol 1-phosphate + ceramide-2' (C26) + 2 H+ | cytoplasm | - | ISC1 | -
IPS phospholipase C | H2O + inositol-P-ceramide B (C24) => 1D-myo-inositol 1-phosphate + ceramide-2 (C24) + 2 H+ | cytoplasm | - | ISC1 | -
IPS phospholipase C | H2O + inositol-P-ceramide B (C26) => 1D-myo-inositol 1-phosphate + ceramide-2 (C26) + 2 H+ | cytoplasm | - | ISC1 | -
IPS phospholipase C | H2O + inositol-P-ceramide C (C24) => 1D-myo-inositol 1-phosphate + ceramide-3 (C24) + 2 H+ | cytoplasm | - | ISC1 | -
IPS phospholipase C | H2O + inositol-P-ceramide C (C26) => 1D-myo-inositol 1-phosphate + ceramide-3 (C26) + 2 H+ | cytoplasm | - | ISC1 | -
IPS phospholipase C | H2O + inositol-P-ceramide D (C24) => 1D-myo-inositol 1-phosphate + ceramide-4 (C24) + 2 H+ | cytoplasm | - | ISC1 | -
IPS phospholipase C | H2O + inositol-P-ceramide D (C26) => 1D-myo-inositol 1-phosphate + ceramide-4 (C26) + 2 H+ | cytoplasm | - | ISC1 | -
2-Propyn-1-al:NAD+ oxidoreductase | H2O + NAD + 2-Propynal <=> 2 H+ + NADH + Propynoate | cytoplasm | - | HFD1 | -
3alpha,7alpha-Dihydroxy-5beta-cholestan-26-al:NAD+ oxidoreductase | H2O + NAD + 3alpha,7alpha-Dihydroxy-5beta-cholestan-26-al <=> 2 H+ + NADH + 3alpha,7alpha-Dihydroxy-5beta-cholestanate | cytoplasm | - | HFD1 | -

Genes: TSC10, SUR2, SCS7, YDC1, ISC1, HFD1